Path2Models BMID000000142054: Glycolysis / Gluconeogenesis
Organism: Lactobacillus casei (strain LC2W)
41 reactions and 48 genes.
The model assigns no subsystems; reactions are grouped by the KEGG pathway of their KEGG reaction, so a group may be only a fragment of its pathway. Arrows are two-way because the pipeline did not curate directions.

reaction | equation | compartment | EC | gene rule | PMID
MNXR2184_i: D-fructose-1,6-bisphosphate D-glyceraldehyde-3-phosphate-lyase (glycerone-phosphate-forming) | D-fructofuranose 1,6-bisphosphate(4-) ⇌ D-glyceraldehyde 3-phosphate + glycerone phosphate | intracellular | 4.1.2.13 | LC2W_0345 or LC2W_0391 or LC2W_0404 or LC2W_0428 or LC2W_0501 | -
MNXR2549_i: D-glyceraldehyde-3-phosphate:NAD+ oxidoreductase (phosphorylating) | H(+) + NADH(2-) + 3-phosphonato-D-glyceroyl phosphate(4-) ⇌ D-glyceraldehyde 3-phosphate + NAD(+) + phosphate | intracellular | 1.2.1.12, 1.2.1.13, 1.2.1.59 | LC2W_1117 | -
MNXR5115_i: D-glyceraldehyde-3-phosphate aldose-ketose-isomerase | glycerone phosphate ⇌ D-glyceraldehyde 3-phosphate | intracellular | 5.3.1.1 | LC2W_1119 | -
MNXR2550_i: D-glyceraldehyde-3-phosphate:NADP+ oxidoreductase (phosphorylating) | H(+) + 3-phosphonato-D-glyceroyl phosphate(4-) + NADPH ⇌ NADP(+) + D-glyceraldehyde 3-phosphate + phosphate | intracellular | 1.2.1.13, 1.2.1.59 | LC2W_1117 | -
MNXR649_i: Ethanol:NADP+ oxidoreductase | H(+) + NADPH + acetaldehyde ⇌ ethanol + NADP(+) | intracellular | 1.1.1.1, 1.1.1.184, 1.1.1.191, 1.1.1.2, 1.1.1.21, 1.1.1.215, 1.1.1.263, 1.1.1.265, 1.1.1.283, 1.1.1.71, 1.1.1.72, 1.1.1.79, 1.1.1.91 | LC2W_0851 | -
MNXR648_i: ethanol:NAD+ oxidoreductase | H(+) + NADH(2-) + acetaldehyde ⇌ ethanol + NAD(+) | intracellular | 1.1.1.1, 1.1.1.6, 1.1.1.71, 1.1.1.78 | LC2W_0851 | -
MNXR59803_i: ethanol:cytochrome c oxidoreductase | 2 H(+) + 2 ferrocytochrome c + acetaldehyde ⇌ 2 ferricytochrome c + ethanol | intracellular | 1.1.2.8 | LC2W_0851 | -
MNXR61040_i: ethanol:cytochrome c oxidoreductase | 2 H(+) + 2 a reduced cytochrome cL + acetaldehyde ⇌ ethanol + 2 Cytochrome cL | intracellular | 1.1.2.7 | LC2W_0851 | -
MNXR3215_i: (S)-Lactate:NAD+ oxidoreductase | H(+) + NADH(2-) + pyruvate ⇌ (S)-lactate + NAD(+) | intracellular | 1.1.1.27 | LC2W_0698 or LC2W_2698 or LC2W_2761 | -
MNXR60456_i: enzyme N6-(dihydrolipoyl)lysine:NAD+ oxidoreductase | H(+) + NADH(2-) + Enzyme N6-(lipoyl)lysine ⇌ dihydrolipoylprotein + NAD(+) | intracellular | 1.8.1.4 | LC2W_1481 or LC2W_1616 or LC2W_1613 or LC2W_1614 or LC2W_1615 or LC2W_1478 or LC2W_1479 or LC2W_1480 | -
MNXR15075_i: acetyl-CoA:enzyme N6-(dihydrolipoyl)lysine S-acetyltransferase | dihydrolipoylprotein + acetyl-CoA(4-) ⇌ CoA + [Dihydrolipoyllysine-residue acetyltransferase] S-acetyldihydrolipoyllysine | intracellular | 2.3.1.12 | LC2W_1480 or LC2W_1478 or LC2W_1479 or LC2W_1481 or LC2W_1616 | -
MNXR59470_i: R03270 | H(+) + [Dihydrolipoyllysine-residue acetyltransferase] S-acetyldihydrolipoyllysine + Thiamine diphosphate ⇌ 2-Hydroxyethyl-ThPP + Enzyme N6-(lipoyl)lysine | intracellular | 1.2.4.1 | LC2W_1478 or LC2W_1479 or LC2W_1480 or LC2W_1481 or LC2W_1616 | -
MNXR59103_i: pyruvate:thiamin diphosphate acetaldehydetransferase (decarboxylating) | H(+) + H(+) + pyruvate + Thiamine diphosphate ⇌ CO(2) + 2-Hydroxyethyl-ThPP | intracellular | 1.2.4.1, 2.2.1.6, 4.1.1.1 | LC2W_1478 or LC2W_1479 or LC2W_2016 or LC2W_1480 or LC2W_1481 or LC2W_1616 | -
MNXR4383_i: ATP:oxaloacetate carboxy-lyase (transphosphorylating;phosphoenolpyruvate-forming) | CO(2) + ADP + phosphoenolpyruvate ⇌ ATP + oxaloacetate | intracellular | 4.1.1.49 | LC2W_1997 | -
MNXR55831_i: GTP:oxaloacetate carboxy-lyase (adding GTP;phosphoenolpyruvate-forming) | H(+) + oxaloacetate + GTP ⇌ CO(2) + GDP(2-) + phosphoenolpyruvate | intracellular | 4.1.1.32 | LC2W_1997 | -
MNXR56605_i: pyruvate:ferredoxin 2-oxidoreductase (CoA-acetylating) | H(+) + CO(2) + reduced ferredoxin + acetyl-CoA(4-) ⇌ CoA + oxidized ferredoxin + pyruvate | intracellular | 1.2.7.-, 1.2.7.1 | LC2W_1478 or LC2W_1479 or LC2W_1480 or LC2W_1481 or LC2W_1579 or LC2W_1616 | -
MNXR4545_i: ATP:pyruvate 2-O-phosphotransferase | pyruvate + ATP ⇌ H(+) + ADP + phosphoenolpyruvate | intracellular | 2.7.1.40 | LC2W_1529 or LC2W_0825 | -
MNXR1898_i: 2-phospho-D-glycerate hydro-lyase (phosphoenolpyruvate-forming) | H2O + phosphoenolpyruvate ⇌ 2-phospho-D-glycerate | intracellular | 4.2.1.11 | LC2W_1120 | -
MNXR4195_i: 2-Phospho-D-glycerate 2,3-phosphomutase | 3-phospho-D-glycerate ⇌ 2-phospho-D-glycerate | intracellular | 5.4.2.1, 5.4.2.4 | LC2W_1312 or LC2W_1367 or LC2W_1467 or LC2W_1876 or LC2W_2119 or LC2W_2198 or LC2W_2283 or LC2W_2506 or LC2W_2805 | -
MNXR57656_i: ITP:oxaloacetate carboxy-lyase (adding ITP; phosphoenolpyruvate-forming) | H(+) + CO(2) + phosphoenolpyruvate + IDP ⇌ ITP(3-) + oxaloacetate | intracellular | 4.1.1.32, 4.1.1.49 | LC2W_1997 | -
MNXR39694_i: ATP:D-fructose-6-phosphate 1-phosphotransferase | H(+) + D-fructofuranose 1,6-bisphosphate(4-) + ADP ⇌ ATP + beta-D-fructofuranose 6-phosphate(2-) | intracellular | 2.7.1.11 | LC2W_1528 or LC2W_2165 | -
MNXR39683_i: D-Fructose-1,6-bisphosphate 1-phosphohydrolase | H2O + D-fructofuranose 1,6-bisphosphate(4-) ⇌ beta-D-fructofuranose 6-phosphate(2-) + phosphate | intracellular | 3.1.3.11 | LC2W_2165 or LC2W_1528 | -
MNXR35757_i: alpha-D-Glucose 6-phosphate ketol-isomerase | beta-D-fructofuranose 6-phosphate(2-) ⇌ alpha-D-glucose 6-phosphate(2-) | intracellular | 5.3.1.9 | LC2W_1291 | -
MNXR15133_i: Protein-N(pai)-phosphohistidine:sugar N(pai)-phosphotransferase | 2 H(+) + alpha-D-glucose 6-phosphate(2-) + Protein histidine ⇌ D-glucopyranose + Protein N(pi)-phospho-L-histidine | intracellular | 2.7.1.69 | LC2W_2875 or LC2W_2890 | -
MNXR15929_i: Protein-N(pai)-phosphohistidine:sugar N(pai)-phosphotransferase | 2 H(+) + arbutin 6-phosphate + Protein histidine ⇌ hydroquinone O-beta-D-glucopyranoside + Protein N(pi)-phospho-L-histidine | intracellular | 2.7.1.69 | LC2W_2890 | -
MNXR59641_i: Protein-N(pai)-phosphohistidine:sugar N(pai)-phosphotransferase | 2 H(+) + salicin-6-phosphate + Protein histidine ⇌ salicin + Protein N(pi)-phospho-L-histidine | intracellular | 2.7.1.69 | LC2W_2890 | -
MNXR34277_i: alpha-D-Glucose 1-phosphate 1,6-phosphomutase | alpha-D-glucose 6-phosphate(2-) ⇌ alpha-D-glucose 1-phosphate(2-) | intracellular | 5.4.2.10, 5.4.2.2, 5.4.2.5, 5.4.2.6, 5.4.2.8 | LC2W_1049 | -
MNXR6501_i: alpha-D-Glucose 6-phosphate ketol-isomerase | alpha-D-glucose 6-phosphate(2-) ⇌ beta-D-glucose 6-phosphate(2-) | intracellular | 5.1.3.15, 5.3.1.9 | LC2W_1291 | -
MNXR31472_i: D-glucose-6-phosphate aldose-ketose-isomerase | beta-D-fructofuranose 6-phosphate(2-) ⇌ beta-D-glucose 6-phosphate(2-) | intracellular | 5.3.1.9 | LC2W_1291 | -
MNXR5673_i: ATP:beta-D-glucose 6-phosphotransferase | H(+) + beta-D-glucose 6-phosphate(2-) + ADP ⇌ beta-D-glucose + ATP | intracellular | 2.7.1.1, 2.7.1.2 | LC2W_1833 | -
MNXR6549_i: D-glucose 1-epimerase | beta-D-glucose ⇌ alpha-D-glucose | intracellular | 5.1.3.3 | LC2W_0739 | -
MNXR14890_i: ATP:alpha-D-glucose 6-phosphotransferase | H(+) + alpha-D-glucose 6-phosphate(2-) + ADP ⇌ ATP + alpha-D-glucose | intracellular | 2.7.1.1, 2.7.1.2 | LC2W_1833 | -
MNXR14892_i: alpha-D-Glucose 6-phosphate phosphohydrolase | H2O + alpha-D-glucose 6-phosphate(2-) ⇌ phosphate + alpha-D-glucose | intracellular | 3.1.3.9 | LC2W_1833 | -
MNXR14977_i: Polyphosphate:D-glucose 6-phosphotransferase | an oligophosphate + alpha-D-glucose ⇌ an oligophosphate + alpha-D-glucose 6-phosphate(2-) | intracellular | 2.7.1.63 | LC2W_1833 | -
MNXR14975_i: Polyphosphate:D-glucose 6-phosphotransferase | beta-D-glucose + an oligophosphate ⇌ an oligophosphate + beta-D-glucose 6-phosphate(2-) | intracellular | 2.7.1.63 | LC2W_1833 | -
MNXR15930_i: Arbutin 6-phosphate glucohydrolase | H2O + arbutin 6-phosphate ⇌ hydroquinone + beta-D-glucose 6-phosphate(2-) | intracellular | 3.2.1.86 | LC2W_0514 or LC2W_1267 or LC2W_1953 or LC2W_2339 or LC2W_2829 | -
MNXR54928_i: Salicin 6-phosphate glucohydrolase | H2O + salicin-6-phosphate ⇌ salicyl alcohol + beta-D-glucose 6-phosphate(2-) | intracellular | 3.2.1.86 | LC2W_0514 or LC2W_1267 or LC2W_1953 or LC2W_2339 or LC2W_2829 | -
MNXR18585_i: ADP:D-glucose 6-phosphotransferase | H(+) + AMP + beta-D-glucose 6-phosphate(2-) ⇌ beta-D-glucose + ADP | intracellular | 2.7.1.147 | LC2W_1833 | -
MNXR18584_i: ADP:D-glucose 6-phosphotransferase | H(+) + AMP + alpha-D-glucose 6-phosphate(2-) ⇌ ADP + alpha-D-glucose | intracellular | 2.7.1.147 | LC2W_1833 | -
MNXR39702_i: ADP:D-fructose-6-phosphate 1-phosphotransferase | H(+) + AMP + D-fructofuranose 1,6-bisphosphate(4-) ⇌ ADP + beta-D-fructofuranose 6-phosphate(2-) | intracellular | 2.7.1.146 | LC2W_1528 or LC2W_2165 | -
MNXR4189_i: ATP:3-phospho-D-glycerate 1-phosphotransferase | 3-phosphonato-D-glyceroyl phosphate(4-) + ADP ⇌ 3-phospho-D-glycerate + ATP | intracellular | 2.7.2.3 | LC2W_1118 | -